One subsystem of biomass (sysbiolux/ISB705MetabolicNetworkModeling), a genome-scale metabolic model of Homo sapiens: 14 reactions and 8 genes.

reaction | equation | compartment | EC | gene rule | PMID
Fe3+ Reduction (Ascorbate) | Ascorbic acid + 2 Fe3+ -> Hydrogen Ion + Dehydroascorbic acid + 2 Fe2+ | extracellular space | - | CYBRD1 | -
Porphobilinogen Synthase | 2 5-Aminolevulinic acid -> Hydrogen Ion + 2 H2O + Porphobilinogen | cytosol | 4.2.1.24 | ALAD or ALAD | -
Coproporphyrinogen Oxidase (O2 Required) | 2 Hydrogen Ion + Oxygen + Coproporphyrinogen III -> 2 H2O + 2 CO2 + Protoporphyrinogen IX | cytosol | 1.3.3.3 | CPOX | -
Protoporphyrinogen Ix Mitochondrial Transport | Protoporphyrinogen IX [cytosol] <-> Protoporphyrinogen IX [mitochondrion] | several | - | - | -
"Protoporphyrinogen Oxidase, Mitochondrial" | 3 Oxygen + 2 Protoporphyrinogen IX -> 6 H2O + 2 Protoporphyrin IX | mitochondrion | 1.3.3.4 | PPOX | -
"Ferrochelatase, Mitochondrial" | Fe2+ + Protoporphyrin IX -> 2 Hydrogen Ion + Heme | mitochondrion | 4.99.1.1 | FECH or FECH | -
Protoporphyrinogen Oxidase (Aerobic) | 1.5 Oxygen + Protoporphyrinogen IX -> 3 H2O + Protoporphyrin IX | cytosol | - | - | -
"Ferrochelatase, Cytosol" | Fe2+ + Protoporphyrin IX -> 2 Hydrogen Ion + Heme | cytosol | - | - | -
Uroporphyrinogen Decarboxylase (Uroporphyrinogen Iii) | 4 Hydrogen Ion + Uroporphyrinogen III -> 4 CO2 + Coproporphyrinogen III | cytosol | 4.1.1.37 | UROD | -
RE3052C | Coproporphyrinogen III -> 6 Hydrogen Ion + Coproporphyrin III | cytosol | - | - | -
Hydroxymethylbilane Synthase | H2O + 4 Porphobilinogen -> 4 Ammonia + Hydroxymethylbilane | cytosol | 2.5.1.61, 4.3.1.8 | HMBS | -
Uroporphyrinogen-Iii Synthase | Hydroxymethylbilane -> H2O + Uroporphyrinogen III | cytosol | 4.2.1.75 | UROS | -
RE3637C | Uroporphyrinogen III -> 6 Hydrogen Ion + Uroporphyrin I | cytosol | - | - | -
5-Aminolevulinate Mitochondrial Transport | 5-Aminolevulinic acid [cytosol] <-> 5-Aminolevulinic acid [mitochondrion] | several | - | - | -

Subsystem: Heme synthesis